Glycerophospholipid metabolism in Bacteroides sp 1 1 14
Subsystem of AGORA2 Bacteroides sp 1 1 14, a genome-scale metabolic model of Bacteroides sp 1 1 14, version 2.01. It holds 109 reactions and 19 genes.

1. 1-tetradecanoyl-sn-glycerol 3-phosphate O-acyltransferase (n-C12:0), EC 2.3.1.51
   1-acyl-sn-glycerol 3-phosphate(2-) + Dodecanoyl-ACP (n-C12:0ACP) -> acyl carrier protein + 1,2-didodecanoyl-sn-glycerol 3-phosphate  (cytosol)
   Genes: 469585.3.peg.319 or 469585.3.peg.870

2. 2-methylbutanoyl-CoA[acyl-carrier-protein] transferase, EC 2.3.1.180
   2-methylbutanoyl-CoA(4-) + acyl carrier protein <-> 2-methylbutanoyl-ACP,2-methylbutyryl-ACP + Coenzyme A  (cytosol)
   Genes: 469585.3.peg.2544

3. 14-methyl-hexa-decanoyl-ACP[acyl-carrier-protein] transferase, EC 2.3.1.180
   14-methyl-hexa-decanoyl-ACP + Coenzyme A <-> acyl carrier protein + fa12coa,Anteiso-C17:0 CoA Anteisoheptadecanoyl-CoA  (cytosol)
   Genes: 469585.3.peg.2544

4. 12-methyl-tetra-decanoyl-ACP[acyl-carrier-protein] transferase, EC 2.3.1.180
   12-methyl-tetra-decanoyl-ACP + Coenzyme A <-> acyl carrier protein + fa4coa,Anteiso-C15:0 CoA Anteisopentadecanoyl-CoA  (cytosol)
   Genes: 469585.3.peg.2544

5. 2-methylpropionyl-CoA[acyl-carrier-protein] transferase, EC 2.3.1.180
   acyl carrier protein + isobutyryl-CoA(4-) <-> 2-methylpropionyl-ACP,isobutyryl-ACP + Coenzyme A  (cytosol)
   Genes: 469585.3.peg.2544

6. 14-methyl-pentadecanoyl-ACP[acyl-carrier-protein] transferase, EC 2.3.1.180
   14-methyl-pentadecanoyl-ACP + Coenzyme A <-> acyl carrier protein + fa6coa,Iso-C16:0 CoA Isohexadecanoyl-CoA  (cytosol)
   Genes: 469585.3.peg.2544

7. 15-methyl-hexa-decanoyl-ACP[acyl-carrier-protein] transferase, EC 2.3.1.180
   15-methyl-hexa-decanoyl-ACP + Coenzyme A <-> acyl carrier protein + fa11coa, Iso-C17:0 CoA Isoheptadecanoyl-CoA  (cytosol)
   Genes: 469585.3.peg.2544

8. 13-methyl-tetra-decanoyl-ACP[acyl-carrier-protein] transferase, EC 2.3.1.180
   13-methyl-tetra-decanoyl-ACP + Coenzyme A <-> acyl carrier protein + fa3coa,Iso-C15:0 CoA Isopentadecanoyl-CoA  (cytosol)
   Genes: 469585.3.peg.2544

9. 12-methyl-tridecanoyl-ACP[acyl-carrier-protein] transferase, EC 2.3.1.180
   12-methyl-tridecanoyl-ACP + Coenzyme A <-> acyl carrier protein + fa1coa,Iso-C14:0 CoA Isotetradecanoyl-CoA  (cytosol)
   Genes: 469585.3.peg.2544

10. 3-methylbutanoyl-CoA[acyl-carrier-protein] transferase, EC 2.3.1.180
   acyl carrier protein + Isovaleryl-CoA <-> 3-methylbutanoyl-ACP,isovaleryl-ACP + Coenzyme A  (cytosol)
   Genes: 469585.3.peg.2544

11. hexadecanoyl-ACP[acyl-carrier-protein] transferase, EC 2.3.1.180
   Coenzyme A + Palmitoyl-ACP (n-C16:0ACP) <-> acyl carrier protein + Palmitoyl-CoA (n-C16:0CoA)  (cytosol)
   Genes: 469585.3.peg.2544

12. stearyl-ACP[acyl-carrier-protein] transferase, EC 2.3.1.180
   Coenzyme A + Octadecanoyl-ACP (n-C18:0ACP) <-> acyl carrier protein + Stearoyl-CoA (n-C18:0CoA)  (cytosol)
   Genes: 469585.3.peg.2544

13. tetradecanoyl-ACP[acyl-carrier-protein] transferase, EC 2.3.1.180
   Coenzyme A + Myristoyl-ACP (n-C14:0ACP) <-> acyl carrier protein + Tetradecanoyl-CoA (n-C14:0CoA)  (cytosol)
   Genes: 469585.3.peg.2544

14. myristoyl-1-acylglycerol-3-phosphate O-acyltransferase, EC 2.3.1.51
   1-tetradecanoyl-sn-glycerol 3-phosphate + Tetradecanoyl-CoA (n-C14:0CoA) -> Coenzyme A + 1,2-ditetradecanoyl-sn-glycerol 3-phosphate  (cytosol)
   Genes: 469585.3.peg.319 or 469585.3.peg.870

15. CDP-diacylglycerol synthetase (n-C14:0), EC 2.7.7.41
   CTP + proton + 1,2-ditetradecanoyl-sn-glycerol 3-phosphate -> CDP-1,2-ditetradecanoylglycerol + Diphosphate  (cytosol)
   Genes: 469585.3.peg.1784 or 469585.3.peg.320

16. Phosphatidylglycerol synthase (n-C14:0), EC 2.7.8.5
   CDP-1,2-ditetradecanoylglycerol + Glycerol 3-phosphate -> CMP + proton + Phosphatidylglycerophosphate (ditetradecanoyl, n-C14:0)  (cytosol)
   Genes: 469585.3.peg.321 or 469585.3.peg.3355

17. phosphatidylglycerol phosphate phosphatase (n-C14:0), EC 3.1.3.27
   Water + Phosphatidylglycerophosphate (ditetradecanoyl, n-C14:0) -> Phosphatidylglycerol (ditetradecanoyl, n-C14:0) + hydrogenphosphate  (cytosol)
   Genes: 469585.3.peg.3354

18. myristoyl-cardiolipin synthase, EC 2.7.8.-
   2 Phosphatidylglycerol (ditetradecanoyl, n-C14:0) <-> cardiolipin (tetratetradecanoyl, n-C14:0) + Glycerol  (cytosol)
   Genes: 469585.3.peg.1754 or 469585.3.peg.1951 or 469585.3.peg.4922

19. palmitoyl-cardiolipin synthase, EC 2.7.8.-
   2 Phosphatidylglycerol (dihexadecanoyl, n-C16:0) <-> cardiolipin (tetrahexadecanoyl, n-C16:0) + Glycerol  (cytosol)
   Genes: 469585.3.peg.1754 or 469585.3.peg.1951 or 469585.3.peg.4922

20. stearoyl-cardiolipin synthase, EC 2.7.8.-
   2 Phosphatidylglycerol (dioctadecanoyl, n-C18:0) <-> cardiolipin (tetraoctadecanoyl, n-C18:0) + Glycerol  (cytosol)
   Genes: 469585.3.peg.1754 or 469585.3.peg.1951 or 469585.3.peg.4922

21. anteisopentadecanoyl-cardiolipin synthase, EC 2.7.8.-
   2 Phosphatidylglycerol (12-methyl-tetradecanoyl, anteiso-C15) <-> cardiolipin (12-methyl-tetradecanoyl, anteiso-C15) + Glycerol  (cytosol)
   Genes: 469585.3.peg.1754 or 469585.3.peg.1951 or 469585.3.peg.4922

22. anteisoheptadecanoyl-cardiolipin synthase, EC 2.7.8.-
   2 Phosphatidylglycerol (14-methyl-hexadecanoyl, anteiso-C17) <-> cardiolipin (14-methyl-hexadecanoyl, anteiso-C17) + Glycerol  (cytosol)
   Genes: 469585.3.peg.1754 or 469585.3.peg.1951 or 469585.3.peg.4922

23. isotetradecanoyl-cardiolipin synthase, EC 2.7.8.-
   2 Phosphatidylglycerol (12-methyltridecanoyl, iso-C14) <-> cardiolipin (12-methyl-tridecanoyl, iso-C14) + Glycerol  (cytosol)
   Genes: 469585.3.peg.1754 or 469585.3.peg.1951 or 469585.3.peg.4922

24. isopentadecanoyl-cardiolipin synthase, EC 2.7.8.-
   2 Phosphatidylglycerol (13-methyltetradecanoyl, iso-C15) <-> cardiolipin (13-methyl-tetradecanoyl, iso-C15) + Glycerol  (cytosol)
   Genes: 469585.3.peg.1754 or 469585.3.peg.1951 or 469585.3.peg.4922

25. isohexadecanoyl-cardiolipin synthase, EC 2.7.8.-
   2 Phosphatidylglycerol (14-methylpentadecanoyl, iso-C16) <-> cardiolipin (14-methyl-pentadecanoyl, iso-C16) + Glycerol  (cytosol)
   Genes: 469585.3.peg.1754 or 469585.3.peg.1951 or 469585.3.peg.4922

26. isoheptadecanoyl-cardiolipin synthase, EC 2.7.8.-
   2 Phosphatidylglycerol (15-methyl-hexadecanoyl, iso-C17) <-> cardiolipin (15-methyl-hexadecanoyl, iso-C17) + Glycerol  (cytosol)
   Genes: 469585.3.peg.1754 or 469585.3.peg.1951 or 469585.3.peg.4922

27. Phosphatidylserine syntase (n-C14:0), EC 2.7.8.8
   CDP-1,2-ditetradecanoylglycerol + L-serine -> CMP + proton + phosphatidylserine (ditetradecanoyl, n-C14:0)  (cytosol)
   Genes: 469585.3.peg.424

28. Phosphatidylserine decarboxylase (n-C14:0), EC 4.1.1.65
   proton + phosphatidylserine (ditetradecanoyl, n-C14:0) -> Carbon dioxide + phosphatidylethanolamine (ditetradecanoyl, n-C14:0)  (cytosol)
   Genes: 469585.3.peg.425

29. stearoyl-1-acylglycerol-3-phosphate O-acyltransferase, EC 2.3.1.51
   1-octadecanoyl-sn-glycerol 3-phosphate + Stearoyl-CoA (n-C18:0CoA) -> Coenzyme A + 1,2-dioctadecanoyl-sn-glycerol 3-phosphate  (cytosol)
   Genes: 469585.3.peg.319 or 469585.3.peg.870

30. CDP-diacylglycerol synthetase (n-C18:0), EC 2.7.7.41
   CTP + proton + 1,2-dioctadecanoyl-sn-glycerol 3-phosphate -> CDP-1,2-dioctadecanoylglycerol + Diphosphate  (cytosol)
   Genes: 469585.3.peg.1784 or 469585.3.peg.320

31. Phosphatidylglycerol synthase (n-C18:0), EC 2.7.8.5
   CDP-1,2-dioctadecanoylglycerol + Glycerol 3-phosphate -> CMP + proton + Phosphatidylglycerophosphate (dioctadecanoyl, n-C18:0)  (cytosol)
   Genes: 469585.3.peg.321 or 469585.3.peg.3355

32. phosphatidylglycerol phosphate phosphatase (n-C18:0), EC 3.1.3.27
   Water + Phosphatidylglycerophosphate (dioctadecanoyl, n-C18:0) -> Phosphatidylglycerol (dioctadecanoyl, n-C18:0) + hydrogenphosphate  (cytosol)
   Genes: 469585.3.peg.3354

33. Phosphatidylserine syntase (n-C18:0), EC 2.7.8.8
   CDP-1,2-dioctadecanoylglycerol + L-serine -> CMP + proton + phosphatidylserine (dioctadecanoyl, n-C18:0)  (cytosol)
   Genes: 469585.3.peg.424

34. Phosphatidylserine decarboxylase (n-C18:0), EC 4.1.1.65
   proton + phosphatidylserine (dioctadecanoyl, n-C18:0) -> Carbon dioxide + phosphatidylethanolamine (dioctadecanoyl, n-C18:0)  (cytosol)
   Genes: 469585.3.peg.425

35. palmitoyl-1-acylglycerol-3-phosphate O-acyltransferase, EC 2.3.1.51
   1-hexadecanoyl-sn-glycerol 3-phosphate + Palmitoyl-CoA (n-C16:0CoA) -> Coenzyme A + 1,2-dihexadecanoyl-sn-glycerol 3-phosphate  (cytosol)
   Genes: 469585.3.peg.319 or 469585.3.peg.870

36. CDP-diacylglycerol synthetase (n-C16:0), EC 2.7.7.41
   CTP + proton + 1,2-dihexadecanoyl-sn-glycerol 3-phosphate -> CDP-1,2-dihexadecanoylglycerol + Diphosphate  (cytosol)
   Genes: 469585.3.peg.1784 or 469585.3.peg.320

37. Phosphatidylglycerol synthase (n-C16:0), EC 2.7.8.5
   CDP-1,2-dihexadecanoylglycerol + Glycerol 3-phosphate -> CMP + proton + Phosphatidylglycerophosphate (dihexadecanoyl, n-C16:0)  (cytosol)
   Genes: 469585.3.peg.321 or 469585.3.peg.3355

38. phosphatidylglycerol phosphate phosphatase (n-C16:0), EC 3.1.3.27
   Water + Phosphatidylglycerophosphate (dihexadecanoyl, n-C16:0) -> Phosphatidylglycerol (dihexadecanoyl, n-C16:0) + hydrogenphosphate  (cytosol)
   Genes: 469585.3.peg.3354

39. Phosphatidylserine syntase (n-C16:0), EC 2.7.8.8
   CDP-1,2-dihexadecanoylglycerol + L-serine -> CMP + proton + phosphatidylserine (dihexadecanoyl, n-C16:0)  (cytosol)
   Genes: 469585.3.peg.424

40. Phosphatidylserine decarboxylase (n-C16:0), EC 4.1.1.65
   proton + phosphatidylserine (dihexadecanoyl, n-C16:0) -> Carbon dioxide + phosphatidylethanolamine (dihexadecanoyl, n-C16:0)  (cytosol)
   Genes: 469585.3.peg.425

41. isotetradecanoyl-1-acylglycerol-3-phosphate O-acyltransferase, EC 2.3.1.51
   1-isotetradecanoyl-sn-glycerol 3-phosphate (12-methyl-tridecanoyl, iso-C14) + fa1coa,Iso-C14:0 CoA Isotetradecanoyl-CoA -> Coenzyme A + proton + 1,2-diisotetradecanoyl-sn-glycerol 3-phosphate (12-methyl-tridecanoyl, iso-C14)  (cytosol)
   Genes: 469585.3.peg.319 or 469585.3.peg.870

42. isotetradecanoyl-phosphatidate cytidylyltransferase, EC 2.7.7.41
   CTP + proton + 1,2-diisotetradecanoyl-sn-glycerol 3-phosphate (12-methyl-tridecanoyl, iso-C14) -> CDP-1,2-diisotetradecanoylglycerol (12-methyl-tridecanoyl, iso-C14) + Diphosphate  (cytosol)
   Genes: 469585.3.peg.1784 or 469585.3.peg.320

43. isotetradecanoyl-CDPdiacylglycerolsn-glycerol-3-phosphate 3-phosphatidyltransferase, EC 2.7.8.5
   CDP-1,2-diisotetradecanoylglycerol (12-methyl-tridecanoyl, iso-C14) + Glycerol 3-phosphate -> CMP + proton + Phosphatidylglycerophosphate (12-methyltridecanoyl, iso-C14)  (cytosol)
   Genes: 469585.3.peg.321 or 469585.3.peg.3355

44. isotetradecanoyl-Phosphatidylglycerophosphate phosphohydrolase, EC 3.1.3.27
   Water + Phosphatidylglycerophosphate (12-methyltridecanoyl, iso-C14) -> Phosphatidylglycerol (12-methyltridecanoyl, iso-C14) + hydrogenphosphate  (cytosol)
   Genes: 469585.3.peg.3354

45. isotetradecanoyl-CDPdiacylglycerol-serine O-phosphatidyltransferase, EC 2.7.8.8
   CDP-1,2-diisotetradecanoylglycerol (12-methyl-tridecanoyl, iso-C14) + L-serine -> CMP + proton + Phosphatidylserine (12-methyl-tridecanoyl, iso-C14)  (cytosol)
   Genes: 469585.3.peg.424

46. isotetradecanoyl-phosphatidylserine decarboxylase, EC 4.1.1.65
   proton + Phosphatidylserine (12-methyl-tridecanoyl, iso-C14) -> Carbon dioxide + Phosphatidylethanolamine (12-methyl-tridecanoyl, iso-C14)  (cytosol)
   Genes: 469585.3.peg.425

47. isopentadecanoyl-1-acylglycerol-3-phosphate O-acyltransferase, EC 2.3.1.51
   1-isopentadecanoyl-sn-glycerol 3-phosphate (13-methyl-tetradecanoyl, iso-C15) + fa3coa,Iso-C15:0 CoA Isopentadecanoyl-CoA -> Coenzyme A + proton + 1,2-diisopentadecanoyl-sn-glycerol 3-phosphate (13-methyl-tetradecanoyl, iso-C15)  (cytosol)
   Genes: 469585.3.peg.319 or 469585.3.peg.870

48. isopentadecanoyl-phosphatidate cytidylyltransferase, EC 2.7.7.41
   CTP + proton + 1,2-diisopentadecanoyl-sn-glycerol 3-phosphate (13-methyl-tetradecanoyl, iso-C15) -> CDP-1,2-diisopentadecanoylglycerol (13-methyl-tetradecanoyl, iso-C15) + Diphosphate  (cytosol)
   Genes: 469585.3.peg.1784 or 469585.3.peg.320

49. isopentadecanoyl-CDPdiacylglycerolsn-glycerol-3-phosphate 3-phosphatidyltransferase, EC 2.7.8.5
   CDP-1,2-diisopentadecanoylglycerol (13-methyl-tetradecanoyl, iso-C15) + Glycerol 3-phosphate -> CMP + proton + Phosphatidylglycerophosphate (13-methyltetradecanoyl, iso-C15)  (cytosol)
   Genes: 469585.3.peg.321 or 469585.3.peg.3355

50. isopentadecanoyl-Phosphatidylglycerophosphate phosphohydrolase, EC 3.1.3.27
   Water + Phosphatidylglycerophosphate (13-methyltetradecanoyl, iso-C15) -> Phosphatidylglycerol (13-methyltetradecanoyl, iso-C15) + hydrogenphosphate  (cytosol)
   Genes: 469585.3.peg.3354

51. isopentadecanoyl-CDPdiacylglycerol-serine O-phosphatidyltransferase, EC 2.7.8.8
   CDP-1,2-diisopentadecanoylglycerol (13-methyl-tetradecanoyl, iso-C15) + L-serine -> CMP + proton + Phosphatidylserine (13-methyl-tetradecanoyl, iso-C15)  (cytosol)
   Genes: 469585.3.peg.424

52. isopentadecanoyl-phosphatidylserine decarboxylase, EC 4.1.1.65
   proton + Phosphatidylserine (13-methyl-tetradecanoyl, iso-C15) -> Carbon dioxide + Phosphatidylethanolamine (13-methyl-tetradecanoyl, iso-C15)  (cytosol)
   Genes: 469585.3.peg.425

53. isoheptadecanoyl-1-acylglycerol-3-phosphate O-acyltransferase, EC 2.3.1.51
   1-isoheptadecanoyl-sn-glycerol 3-phosphate (15-methyl-hexadecanoyl, iso-C17) + fa11coa, Iso-C17:0 CoA Isoheptadecanoyl-CoA -> Coenzyme A + 1,2-diisoheptadecanoyl-sn-glycerol 3-phosphate (15-methyl-hexadecanoyl, iso-C17)  (cytosol)
   Genes: 469585.3.peg.319 or 469585.3.peg.870

54. isoheptadecanoyl-phosphatidate cytidylyltransferase, EC 2.7.7.41
   CTP + proton + 1,2-diisoheptadecanoyl-sn-glycerol 3-phosphate (15-methyl-hexadecanoyl, iso-C17) -> CDP-1,2-diisoheptadecanoylglycerol (15-methyl-hexadecanoyl, iso-C17) + Diphosphate  (cytosol)
   Genes: 469585.3.peg.1784 or 469585.3.peg.320

55. isoheptadecanoyl-CDPdiacylglycerolsn-glycerol-3-phosphate 3-phosphatidyltransferase, EC 2.7.8.5
   CDP-1,2-diisoheptadecanoylglycerol (15-methyl-hexadecanoyl, iso-C17) + Glycerol 3-phosphate -> CMP + proton + Phosphatidylglycerophosphate (15-methyl-hexadecanoyl, iso-C17)  (cytosol)
   Genes: 469585.3.peg.321 or 469585.3.peg.3355

56. isoheptadecanoyl-Phosphatidylglycerophosphate phosphohydrolase, EC 3.1.3.27
   Water + Phosphatidylglycerophosphate (15-methyl-hexadecanoyl, iso-C17) -> Phosphatidylglycerol (15-methyl-hexadecanoyl, iso-C17) + hydrogenphosphate  (cytosol)
   Genes: 469585.3.peg.3354

57. isoheptadecanoyl-CDPdiacylglycerol-serine O-phosphatidyltransferase, EC 2.7.8.8
   CDP-1,2-diisoheptadecanoylglycerol (15-methyl-hexadecanoyl, iso-C17) + L-serine -> CMP + proton + Phosphatidylserine (15-methyl-hexadecanoyl, iso-C17)  (cytosol)
   Genes: 469585.3.peg.424

58. isoheptadecanoyl-phosphatidylserine decarboxylase, EC 4.1.1.65
   proton + Phosphatidylserine (15-methyl-hexadecanoyl, iso-C17) -> Carbon dioxide + Phosphatidylethanolamine (15-methyl-hexadecanoyl, iso-C17)  (cytosol)
   Genes: 469585.3.peg.425

59. isohexadecanoyl-1-acylglycerol-3-phosphate O-acyltransferase, EC 2.3.1.51
   1-isohexadecanoyl-sn-glycerol 3-phosphate (14-methyl-pentadecanoyl, iso-C16) + fa6coa,Iso-C16:0 CoA Isohexadecanoyl-CoA -> Coenzyme A + proton + 1,2-diisohexadecanoyl-sn-glycerol 3-phosphate (14-methyl-pentadecanoyl, iso-C16)  (cytosol)
   Genes: 469585.3.peg.319 or 469585.3.peg.870

60. isohexadecanoyl-phosphatidate cytidylyltransferase, EC 2.7.7.41
   CTP + proton + 1,2-diisohexadecanoyl-sn-glycerol 3-phosphate (14-methyl-pentadecanoyl, iso-C16) -> CDP-1,2-diisohexadecanoylglycerol (14-methyl-pentadecanoyl, iso-C16) + Diphosphate  (cytosol)
   Genes: 469585.3.peg.1784 or 469585.3.peg.320

61. isohexadecanoyl-CDPdiacylglycerolsn-glycerol-3-phosphate 3-phosphatidyltransferase, EC 2.7.8.5
   CDP-1,2-diisohexadecanoylglycerol (14-methyl-pentadecanoyl, iso-C16) + Glycerol 3-phosphate -> CMP + proton + Phosphatidylglycerophosphate (14-methylpentadecanoyl, iso-C16)  (cytosol)
   Genes: 469585.3.peg.321 or 469585.3.peg.3355

62. isohexadecanoyl-Phosphatidylglycerophosphate phosphohydrolase, EC 3.1.3.27
   Water + Phosphatidylglycerophosphate (14-methylpentadecanoyl, iso-C16) -> Phosphatidylglycerol (14-methylpentadecanoyl, iso-C16) + hydrogenphosphate  (cytosol)
   Genes: 469585.3.peg.3354

63. isohexadecanoyl-CDPdiacylglycerol-serine O-phosphatidyltransferase, EC 2.7.8.8
   CDP-1,2-diisohexadecanoylglycerol (14-methyl-pentadecanoyl, iso-C16) + L-serine -> CMP + proton + Phosphatidylserine (14-methyl-pentadecanoyl, iso-C16)  (cytosol)
   Genes: 469585.3.peg.424

64. isohexadecanoyl-phosphatidylserine decarboxylase, EC 4.1.1.65
   proton + Phosphatidylserine (14-methyl-pentadecanoyl, iso-C16) -> Carbon dioxide + Phosphatidylethanolamine (14-methyl-pentadecanoyl, iso-C16)  (cytosol)
   Genes: 469585.3.peg.425

65. anteisopentadecanoyl-1-acylglycerol-3-phosphate O-acyltransferase, EC 2.3.1.51
   1-anteisopentadecanoyl-sn-glycerol 3-phosphate (12-methyl-tetradecanoyl, anteiso-C15) + fa4coa,Anteiso-C15:0 CoA Anteisopentadecanoyl-CoA -> Coenzyme A + proton + 1,2-dianteisopentadecanoyl-sn-glycerol 3-phosphate (12-methyl-tetradecanoyl, anteiso-C15)  (cytosol)
   Genes: 469585.3.peg.319 or 469585.3.peg.870

66. anteisopentadecanoyl-phosphatidate cytidylyltransferase, EC 2.7.7.41
   CTP + proton + 1,2-dianteisopentadecanoyl-sn-glycerol 3-phosphate (12-methyl-tetradecanoyl, anteiso-C15) -> CDP-1,2-dianteisopentadecanoylglycerol (12-methyl-tetradecanoyl, anteiso-C15) + Diphosphate  (cytosol)
   Genes: 469585.3.peg.1784 or 469585.3.peg.320

67. anteisopentadecanoyl-CDPdiacylglycerolsn-glycerol-3-phosphate 3-phosphatidyltransferase, EC 2.7.8.5
   CDP-1,2-dianteisopentadecanoylglycerol (12-methyl-tetradecanoyl, anteiso-C15) + Glycerol 3-phosphate -> CMP + proton + Phosphatidylglycerophosphate (12-methyl-tetradecanoyl, anteiso-C15)  (cytosol)
   Genes: 469585.3.peg.321 or 469585.3.peg.3355

68. anteisopentadecanoyl-Phosphatidylglycerophosphate phosphohydrolase, EC 3.1.3.27
   Water + Phosphatidylglycerophosphate (12-methyl-tetradecanoyl, anteiso-C15) -> Phosphatidylglycerol (12-methyl-tetradecanoyl, anteiso-C15) + hydrogenphosphate  (cytosol)
   Genes: 469585.3.peg.3354

69. anteisopentadecanoyl-CDPdiacylglycerol-serine O-phosphatidyltransferase, EC 2.7.8.8
   CDP-1,2-dianteisopentadecanoylglycerol (12-methyl-tetradecanoyl, anteiso-C15) + L-serine -> CMP + proton + Phosphatidylserine (12-methyl-tetradecanoyl, anteiso-C15)  (cytosol)
   Genes: 469585.3.peg.424

70. anteisopentadecanoyl-phosphatidylserine decarboxylase, EC 4.1.1.65
   proton + Phosphatidylserine (12-methyl-tetradecanoyl, anteiso-C15) -> Carbon dioxide + Phosphatidylethanolamine (12-methyl-tetradecanoyl, anteiso-C15)  (cytosol)
   Genes: 469585.3.peg.425

71. anteisoheptadecanoyl-1-acylglycerol-3-phosphate O-acyltransferase, EC 2.3.1.51
   1-anteisoheptadecanoyl-sn-glycerol 3-phosphate (14-methyl-hexadecanoyl, anteiso-C17) + fa12coa,Anteiso-C17:0 CoA Anteisoheptadecanoyl-CoA -> Coenzyme A + 1,2-dianteisoheptadecanoyl-sn-glycerol 3-phosphate (14-methyl-hexadecanoyl, anteiso-C17)  (cytosol)
   Genes: 469585.3.peg.319 or 469585.3.peg.870

72. anteisoheptadecanoyl-phosphatidate cytidylyltransferase, EC 2.7.7.41
   CTP + proton + 1,2-dianteisoheptadecanoyl-sn-glycerol 3-phosphate (14-methyl-hexadecanoyl, anteiso-C17) -> CDP-1,2-dianteisoheptadecanoylglycerol (14-methyl-hexadecanoyl, anteiso-C17) + Diphosphate  (cytosol)
   Genes: 469585.3.peg.1784 or 469585.3.peg.320

73. anteisoheptadecanoyl-CDPdiacylglycerolsn-glycerol-3-phosphate 3-phosphatidyltransferase, EC 2.7.8.5
   CDP-1,2-dianteisoheptadecanoylglycerol (14-methyl-hexadecanoyl, anteiso-C17) + Glycerol 3-phosphate -> CMP + proton + Phosphatidylglycerophosphate (14-methyl-hexadecanoyl, anteiso-C17)  (cytosol)
   Genes: 469585.3.peg.321 or 469585.3.peg.3355

74. anteisoheptadecanoyl-Phosphatidylglycerophosphate phosphohydrolase, EC 3.1.3.27
   Water + Phosphatidylglycerophosphate (14-methyl-hexadecanoyl, anteiso-C17) -> Phosphatidylglycerol (14-methyl-hexadecanoyl, anteiso-C17) + hydrogenphosphate  (cytosol)
   Genes: 469585.3.peg.3354

75. anteisoheptadecanoyl-CDPdiacylglycerol-serine O-phosphatidyltransferase, EC 2.7.8.8
   CDP-1,2-dianteisoheptadecanoylglycerol (14-methyl-hexadecanoyl, anteiso-C17) + L-serine -> CMP + proton + Phosphatidylserine (14-methyl-hexadecanoyl, anteiso-C17)  (cytosol)
   Genes: 469585.3.peg.424

76. anteisoheptadecanoyl-phosphatidylserine decarboxylase, EC 4.1.1.65
   proton + Phosphatidylserine (14-methyl-hexadecanoyl, anteiso-C17) -> Carbon dioxide + Phosphatidylethanolamine (14-methyl-hexadecanoyl, anteiso-C17)  (cytosol)
   Genes: 469585.3.peg.425

77. CDP-diacylglycerol synthetase (n-C12:0), EC 2.7.7.41
   CTP + proton + 1,2-didodecanoyl-sn-glycerol 3-phosphate -> CDP-1,2-didodecanoylglycerol + Diphosphate  (cytosol)
   Genes: 469585.3.peg.1784 or 469585.3.peg.320

78. Phosphatidylglycerol synthase (n-C12:0), EC 2.7.8.5
   CDP-1,2-didodecanoylglycerol + Glycerol 3-phosphate -> CMP + proton + Phosphatidylglycerophosphate (didodecanoyl, n-C12:0)  (cytosol)
   Genes: 469585.3.peg.321 or 469585.3.peg.3355

79. phosphatidylglycerol phosphate phosphatase (n-C14:0), EC 3.1.3.27
   Water + Phosphatidylglycerophosphate (didodecanoyl, n-C12:0) -> Phosphatidylglycerol (didodecanoyl, n-C12:0) + hydrogenphosphate  (cytosol)
   Genes: 469585.3.peg.3354

80. Phosphatidylserine syntase (n-C12:0), EC 2.7.8.8
   CDP-1,2-didodecanoylglycerol + L-serine -> CMP + proton + phosphatidylserine (didodecanoyl, n-C12:0)  (cytosol)
   Genes: 469585.3.peg.424

81. Phosphatidylserine decarboxylase (n-C12:0), EC 4.1.1.65
   proton + phosphatidylserine (didodecanoyl, n-C12:0) -> Carbon dioxide + phosphatidylethanolamine (didodecanoyl, n-C12:0)  (cytosol)
   Genes: 469585.3.peg.425

82. 1-tetradecanoyl-sn-glycerol 3-phosphate O-acyltransferase (n-C14:0), EC 2.3.1.51
   1-tetradecanoyl-sn-glycerol 3-phosphate + Myristoyl-ACP (n-C14:0ACP) -> acyl carrier protein + 1,2-ditetradecanoyl-sn-glycerol 3-phosphate  (cytosol)
   Genes: 469585.3.peg.319 or 469585.3.peg.870

83. 1-tetradec-7-enoyl-sn-glycerol 3-phosphate O-acyltransferase (n-C14:1), EC 2.3.1.51
   1-tetradec-7-enoyl-sn-glycerol 3-phosphate + cis-tetradec-7-enoyl-[acyl-carrier protein] (n-C14:1) -> acyl carrier protein + 1,2-ditetradec-7-enoyl-sn-glycerol 3-phosphate  (cytosol)
   Genes: 469585.3.peg.319 or 469585.3.peg.870

84. CDP-diacylglycerol synthetase (n-C14:1), EC 2.7.7.41
   CTP + proton + 1,2-ditetradec-7-enoyl-sn-glycerol 3-phosphate -> CDP-1,2-ditetradec-7-enoylglycerol + Diphosphate  (cytosol)
   Genes: 469585.3.peg.1784 or 469585.3.peg.320

85. Phosphatidylglycerol synthase (n-C14:1), EC 2.7.8.5
   CDP-1,2-ditetradec-7-enoylglycerol + Glycerol 3-phosphate -> CMP + proton + Phosphatidylglycerophosphate (ditetradec-7-enoyl, n-C14:1)  (cytosol)
   Genes: 469585.3.peg.321 or 469585.3.peg.3355

86. phosphatidylglycerol phosphate phosphatase (n-C14:1), EC 3.1.3.27
   Water + Phosphatidylglycerophosphate (ditetradec-7-enoyl, n-C14:1) -> Phosphatidylglycerol (ditetradec-7-enoyl, n-C14:1) + hydrogenphosphate  (cytosol)
   Genes: 469585.3.peg.3354

87. Phosphatidylserine syntase (n-C14:1), EC 2.7.8.8
   CDP-1,2-ditetradec-7-enoylglycerol + L-serine -> CMP + proton + phosphatidylserine (ditetradec-7-enoyl, n-C14:1)  (cytosol)
   Genes: 469585.3.peg.424

88. Phosphatidylserine decarboxylase (n-C14:1), EC 4.1.1.65
   proton + phosphatidylserine (ditetradec-7-enoyl, n-C14:1) -> Carbon dioxide + phosphatidylethanolamine (ditetradec-7-enoyl, n-C14:1)  (cytosol)
   Genes: 469585.3.peg.425

89. 1-hexadecanoyl-sn-glycerol 3-phosphate O-acyltransferase (n-C16:0), EC 2.3.1.51
   1-hexadecanoyl-sn-glycerol 3-phosphate + Palmitoyl-ACP (n-C16:0ACP) -> acyl carrier protein + 1,2-dihexadecanoyl-sn-glycerol 3-phosphate  (cytosol)
   Genes: 469585.3.peg.319 or 469585.3.peg.870

90. 1-hexadec-7-enoyl-sn-glycerol 3-phosphate O-acyltransferase (n-C16:1), EC 2.3.1.51
   1-hexadec-9-enoyl-sn-glycerol 3-phosphate + cis-hexadec-9-enoyl-[acyl-carrier protein] (n-C16:1) -> acyl carrier protein + 1,2-dihexadec-9-enoyl-sn-glycerol 3-phosphate  (cytosol)
   Genes: 469585.3.peg.319 or 469585.3.peg.870

91. CDP-diacylglycerol synthetase (n-C16:1), EC 2.7.7.41
   CTP + proton + 1,2-dihexadec-9-enoyl-sn-glycerol 3-phosphate -> CDP-1,2-dihexadec-9-enoylglycerol + Diphosphate  (cytosol)
   Genes: 469585.3.peg.1784 or 469585.3.peg.320

92. Phosphatidylglycerol synthase (n-C16:1), EC 2.7.8.5
   CDP-1,2-dihexadec-9-enoylglycerol + Glycerol 3-phosphate -> CMP + proton + Phosphatidylglycerophosphate (dihexadec-9-enoyl, n-C16:1)  (cytosol)
   Genes: 469585.3.peg.321 or 469585.3.peg.3355

93. phosphatidylglycerol phosphate phosphatase (n-C16:1), EC 3.1.3.27
   Water + Phosphatidylglycerophosphate (dihexadec-9-enoyl, n-C16:1) -> Phosphatidylglycerol (dihexadec-9-enoyl, n-C16:1) + hydrogenphosphate  (cytosol)
   Genes: 469585.3.peg.3354

94. Phosphatidylserine syntase (n-C16:1), EC 2.7.8.8
   CDP-1,2-dihexadec-9-enoylglycerol + L-serine -> CMP + proton + phosphatidylserine (dihexadec-9-enoyl, n-C16:1)  (cytosol)
   Genes: 469585.3.peg.424

95. Phosphatidylserine decarboxylase (n-C16:1), EC 4.1.1.65
   proton + phosphatidylserine (dihexadec-9-enoyl, n-C16:1) -> Carbon dioxide + phosphatidylethanolamine (dihexadec-9enoyl, n-C16:1)  (cytosol)
   Genes: 469585.3.peg.425

96. 1-octadecanoyl-sn-glycerol 3-phosphate O-acyltransferase (n-C18:0), EC 2.3.1.51
   1-octadecanoyl-sn-glycerol 3-phosphate + Octadecanoyl-ACP (n-C18:0ACP) -> acyl carrier protein + 1,2-dioctadecanoyl-sn-glycerol 3-phosphate  (cytosol)
   Genes: 469585.3.peg.319 or 469585.3.peg.870

97. 1-octadec-7-enoyl-sn-glycerol 3-phosphate O-acyltransferase (n-C18:1), EC 2.3.1.51
   1-octadec-11-enoyl-sn-glycerol 3-phosphate + cis-octadec-11-enoyl-[acyl-carrier protein] (n-C18:1) -> acyl carrier protein + 1,2-dioctadec-11-enoyl-sn-glycerol 3-phosphate  (cytosol)
   Genes: 469585.3.peg.319 or 469585.3.peg.870

98. CDP-diacylglycerol synthetase (n-C18:1), EC 2.7.7.41
   CTP + proton + 1,2-dioctadec-11-enoyl-sn-glycerol 3-phosphate -> CDP-1,2-dioctadec-11-enoylglycerol + Diphosphate  (cytosol)
   Genes: 469585.3.peg.1784 or 469585.3.peg.320

99. Phosphatidylglycerol synthase (n-C18:1), EC 2.7.8.5
   CDP-1,2-dioctadec-11-enoylglycerol + Glycerol 3-phosphate -> CMP + proton + Phosphatidylglycerophosphate (dioctadec-11-enoyl, n-C18:1)  (cytosol)
   Genes: 469585.3.peg.321 or 469585.3.peg.3355

100. phosphatidylglycerol phosphate phosphatase (n-C18:1), EC 3.1.3.27
   Water + Phosphatidylglycerophosphate (dioctadec-11-enoyl, n-C18:1) -> Phosphatidylglycerol (dioctadec-11-enoyl, n-C18:1) + hydrogenphosphate  (cytosol)
   Genes: 469585.3.peg.3354

101. Phosphatidylserine syntase (n-C18:1), EC 2.7.8.8
   CDP-1,2-dioctadec-11-enoylglycerol + L-serine -> CMP + proton + phosphatidylserine (dioctadec-11-enoyl, n-C18:1)  (cytosol)
   Genes: 469585.3.peg.424

102. Phosphatidylserine decarboxylase (n-C18:1), EC 4.1.1.65
   proton + phosphatidylserine (dioctadec-11-enoyl, n-C18:1) -> Carbon dioxide + phosphatidylethanolamine (dioctadec-11-enoyl, n-C18:1)  (cytosol)
   Genes: 469585.3.peg.425

103. 6-carboxyhexanoate-CoA ligase, EC 6.2.1.14
   ATP + Coenzyme A + Pimelate -> AMP + Pimeloyl-CoA + Diphosphate  (cytosol)

104. Glycerophosphodiester Phosphodiesterase (Glycerophosphocholine), EC 3.1.4.2, 3.1.4.46
   sn-Glycero-3-phosphocholine + Water -> Choline + Glycerol 3-phosphate + proton  (cytosol)
   Genes: 469585.3.peg.1115 or 469585.3.peg.4197 or 469585.3.peg.836

105. Glycerol-3-Phosphate Dehydrogenase (NAD), EC 1.1.1.94
   Glycerol 3-phosphate + Nicotinamide adenine dinucleotide <-> Dihydroxyacetone phosphate + proton + Nicotinamide adenine dinucleotide - reduced  (cytosol)
   Genes: 469585.3.peg.707

106. Alkaline Phosphatase, EC 3.1.3.1
   Dihydroxyacetone phosphate + Water -> glycerone + hydrogenphosphate  (cytosol)
   Genes: 469585.3.peg.227 or 469585.3.peg.3638

107. glycerol-3-phosphate dehydrogenase (NADP), EC 1.1.1.94
   Glycerol 3-phosphate + Nicotinamide adenine dinucleotide phosphate -> Dihydroxyacetone phosphate + proton + Nicotinamide adenine dinucleotide phosphate - reduced  (cytosol)
   Genes: 469585.3.peg.707

108. Glycerophosphodiester phosphodiesterase (Glycerophosphoethanolamine), EC 3.1.4.46
   sn-Glycero-3-phosphoethanolamine + Water -> Ethanolamine + Glycerol 3-phosphate + proton  (cytosol)
   Genes: 469585.3.peg.1115 or 469585.3.peg.4197 or 469585.3.peg.836

109. Glycerophosphodiester phosphodiesterase (Glycerophosphoglycerol), EC 3.1.4.46
   Glycerophosphoglycerol + Water -> Glycerol 3-phosphate + Glycerol + proton  (cytosol)
   Genes: 469585.3.peg.1115 or 469585.3.peg.4197 or 469585.3.peg.836